Fatty Acid Degradation in Bacteroidales bacterium UBA1219
Subsystem of 1950397.0 (lanl/friendlyNets), a genome-scale metabolic model of Bacteroidales bacterium UBA1219. It holds 10 reactions and 3 genes.
The model file names no subsystems; reactions are grouped by the subsystem or pathway that their identifiers have in BiGG, VMH, KEGG or MetaCyc, so a group may be only a fragment of its pathway.

reaction | equation | compartment | EC | gene rule | PMID
Octanoyl-CoA:oxygen 2-oxidoreductase | FAD + Octanoyl-CoA + H+ ⇌ FADH2 + (2E)-Octenoyl-CoA | cytosol | 1.3.3.6, 1.3.99.-, 1.3.99.13 | MDA3822596.1 or MDA3822151.1 | -
(S)-3-Hydroxybutanoyl-CoA:NAD+ oxidoreductase | (S)-3-Hydroxybutyryl-CoA + NAD ⇌ Acetoacetyl-CoA + NADH + H+ | cytosol | 1.1.1.211, 1.1.1.35 | MDA3822263.1 | -
Lauroyl-CoA:(acceptor) 2,3-oxidoreductase | Lauroyl-CoA + FAD + H+ ⇌ (2E)-Dodecenoyl-CoA + FADH2 | cytosol | 1.3.3.6, 1.3.99.-, 1.3.99.13 | MDA3822596.1 or MDA3822151.1 | -
Decanoyl-CoA:(acceptor) 2,3-oxidoreductase | Decanoyl-CoA + FAD + H+ ⇌ (2E)-Decenoyl-CoA + FADH2 | cytosol | 1.3.3.6, 1.3.99.-, 1.3.99.13 | MDA3822596.1 or MDA3822151.1 | -
Glutaryl-CoA:(acceptor) 2,3-oxidoreductase (decarboxylating) | Glutaryl-CoA + FAD + H+ → CO2 + Crotonyl-CoA + FADH2 | cytosol | 1.3.99.7 | MDA3822151.1 | -
Butanoyl-CoA:oxygen 2-oxidoreductase | Crotonyl-CoA + FADH2 → FAD + H+ + Butyryl-CoA | cytosol | 1.3.3.6, 1.3.8.1, 1.3.99.- | MDA3822596.1 or MDA3822151.1 | -
Tetradecanoyl-CoA:(acceptor) 2,3-oxidoreductase | FAD + H+ + Myristoyl-CoA ⇌ (2E)-Tetradecenoyl-CoA + FADH2 | cytosol | 1.3.3.6, 1.3.99.-, 1.3.99.13 | MDA3822151.1 | -
Palmitoyl-CoA:oxygen 2-oxidoreductase | FAD + H+ + Palmitoyl-CoA ⇌ (2E)-Hexadecenoyl-CoA + FADH2 | cytosol | 1.3.3.6, 1.3.8.9, 1.3.99.- | MDA3822596.1 or MDA3822151.1 | -
Hexanoyl-CoA:(acceptor) 2,3-oxidoreductase | FAD + H+ + Hexanoyl-CoA ⇌ (2E)-Hexenoyl-CoA + FADH2 | cytosol | 1.3.3.6, 1.3.8.1, 1.3.99.- | MDA3822596.1 or MDA3822151.1 | -
Acetyl-CoA:acetyl-CoA C-acetyltransferase | 2 Acetyl-CoA → CoA + Acetoacetyl-CoA | cytosol | 2.3.1.9 | - | -